Exopolysaccharide biosynthesis - Geobacter sp. M18
KEGG pathway geb00543
Organism: Geobacter sp. M18 (Prokaryotes > Bacteria > Thermodesulfobacteriota > Geobacter)
Derived from the reference map by orthology, which does not show that the pathway is active here.
Class: Metabolism > Glycan biosynthesis and metabolism

Extracellular polysaccharides or exopolysaccharides (EPS) are diverse macromolecules synthesized by microorganisms and secreted into the surrounding environment. Major parts of biofilms for bacterial communities are formed by exopolysaccharides, such as colonic acid, alginate, Psl polysaccharide, poly-N-acetyl-glucosamine and vibrio polysaccharide. Other examples of EPSs include amylovoran and stewartan in plant-pathogenic bacteria, as well as industrially used xanthan.

Genes:
  GM18_1649: glycosyl transferase group 1 [K16703; EC 2.4.-.-]
  GM18_1589: Glycosyl transferase, family 4, conserved region [K02851; EC 2.7.8.33, 2.7.8.35]
  GM18_0954: membrane bound O-acyl transferase MBOAT family protein [K19294]
  GM18_1475: serine O-acetyltransferase [K00640; EC 2.3.1.30]
  GM18_1580: glycosyl transferase group 1 [K13658; EC 2.4.1.251]
